Path2Models BMID000000142024: Fatty acid biosynthesis
Organism: Helicobacter pylori (strain P12)
43 reactions and 10 genes.
The model assigns no subsystems; reactions are grouped by the KEGG pathway of their KEGG reaction, so a group may be only a fragment of its pathway. Arrows are two-way because the pipeline did not curate directions.

- H(+) + NADH(2-) + (2E)-Octadecenoyl-[acp] ⇌ Octadecanoyl-[acyl-carrier protein] + NAD(+) in the intracellular. R07765 (EC 1.3.1.93), encoded by HPP12_0196.
- H(+) + NADH(2-) + trans-Hexadec-2-enoyl-[acp] ⇌ NAD(+) + palmitoyl-[acyl-carrier protein] in the intracellular. Hexadecanoyl-[acyl-carrier protein]:malonyl-CoA C-acyltransferase(decarboxylating, oxoacyl- and enoyl-reducing) (EC 1.3.1.9, 2.3.1.86), encoded by HPP12_0196.
- CO(2) + 3-Oxostearoyl-[acp] + holo-[acyl-carrier protein] ⇌ carboxyacetyl-[acyl-carrier protein] + palmitoyl-[acyl-carrier protein] in the intracellular. R07762 (EC 2.3.1.179, 2.3.1.199, 2.3.1.41), encoded by HPP12_0565.
- H(+) + trans-Hexadec-2-enoyl-[acp] + NADPH ⇌ NADP(+) + palmitoyl-[acyl-carrier protein] in the intracellular. Hexadecanoyl-[acyl-carrier protein:malonyl-CoA C-acyltransferase(decarboxylating, oxoacyl- and enoyl-reducing and thioester-hydrolysing) (EC 1.3.1.10, 2.3.1.85), encoded by HPP12_0196.
- H(+) + 3-Oxostearoyl-[acp] + NADPH ⇌ 3-Hydroxyoctadecanoyl-[acp] + NADP(+) in the intracellular. R07763 (EC 1.1.1.100), encoded by HPP12_0567.
- H2O + (2E)-Octadecenoyl-[acp] ⇌ 3-Hydroxyoctadecanoyl-[acp] in the intracellular. R07764 (EC 4.2.1.134), encoded by HPP12_1371.
- H(+) + 3-oxopalmitoyl-[acyl-carrier protein] + NADPH ⇌ (3R)-3-Hydroxypalmitoyl-[acyl-carrier protein] + NADP(+) in the intracellular. (3R)-3-Hydroxypalmitoyl-[acyl-carrier-protein]:NADP+ oxidoreductase (EC 1.1.1.100, 2.3.1.85, 2.3.1.86), encoded by HPP12_0567.
- H2O + trans-Hexadec-2-enoyl-[acp] ⇌ (3R)-3-Hydroxypalmitoyl-[acyl-carrier protein] in the intracellular. (3R)-3-Hydroxypalmitoyl-[acyl-carrier-protein] hydro-lyase (EC 2.3.1.85, 2.3.1.86, 4.2.1.59, 4.2.1.61), encoded by HPP12_1371.
- H(+) + 3-Oxotetradecanoyl-[acp] + NADPH ⇌ (3R)-3-Hydroxytetradecanoyl-[acyl-carrier protein] + NADP(+) in the intracellular. (3R)-3-Hydroxytetradecanoyl-[acyl-carrier-protein]:NADP+ oxidoreductase (EC 1.1.1.100, 2.3.1.85, 2.3.1.86), encoded by HPP12_0567.
- H2O + trans-Tetradec-2-enoyl-[acp] ⇌ (3R)-3-Hydroxytetradecanoyl-[acyl-carrier protein] in the intracellular. (3R)-3-Hydroxypalmitoyl-[acyl-carrier-protein] hydro-lyase (EC 2.3.1.85, 2.3.1.86, 4.2.1.59, 4.2.1.61), encoded by HPP12_1371.
- H(+) + 3-Oxododecanoyl-[acp] + NADPH ⇌ (R)-3-Hydroxydodecanoyl-[acp] + NADP(+) in the intracellular. (3R)-3-Hydroxydodecanoyl-[acyl-carrier-protein]:NADP+ oxidoreductase (EC 1.1.1.100, 2.3.1.85, 2.3.1.86), encoded by HPP12_0567.
- H2O + trans-Dodec-2-enoyl-[acp] ⇌ (R)-3-Hydroxydodecanoyl-[acp] in the intracellular. (3R)-3-Hydroxybutanoyl-[acyl-carrier-protein] hydro-lyase (EC 2.3.1.85, 2.3.1.86, 4.2.1.58, 4.2.1.59, 4.2.1.60, 4.2.1.61), encoded by HPP12_1371.
- H(+) + 3-Oxodecanoyl-[acp] + NADPH ⇌ (3R)-3-Hydroxydecanoyl-[acyl-carrier protein] + NADP(+) in the intracellular. (3R)-3-Hydroxydecanoyl-[acyl-carrier-protein]:NADP+ oxidoreductase (EC 1.1.1.100, 2.3.1.85, 2.3.1.86), encoded by HPP12_0567.
- H2O + trans-Dec-2-enoyl-[acp] ⇌ (3R)-3-Hydroxydecanoyl-[acyl-carrier protein] in the intracellular. (3R)-3-Hydroxybutanoyl-[acyl-carrier-protein] hydro-lyase (EC 2.3.1.85, 2.3.1.86, 4.2.1.58, 4.2.1.59, 4.2.1.60, 4.2.1.61), encoded by HPP12_1371.
- H(+) + 3-Oxooctanoyl-[acp] + NADPH ⇌ (3R)-3-Hydroxyoctanoyl-[acyl-carrier protein] + NADP(+) in the intracellular. (3R)-3-Hydroxyoctanoyl-[acyl-carrier-protein]:NADP+ oxidoreductase (EC 1.1.1.100, 2.3.1.85, 2.3.1.86), encoded by HPP12_0567.
- H2O + trans-Oct-2-enoyl-[acp] ⇌ (3R)-3-Hydroxyoctanoyl-[acyl-carrier protein] in the intracellular. (3R)-3-Hydroxybutanoyl-[acyl-carrier-protein] hydro-lyase (EC 2.3.1.85, 2.3.1.86, 4.2.1.58, 4.2.1.59, 4.2.1.61), encoded by HPP12_1371.
- H(+) + 3-Oxohexanoyl-[acp] + NADPH ⇌ (R)-3-Hydroxyhexanoyl-[acp] + NADP(+) in the intracellular. (3R)-3-Hydroxyhexanoyl-[acyl-carrier-protein]:NADP+ oxidoreductase (EC 1.1.1.100, 2.3.1.85, 2.3.1.86), encoded by HPP12_0567.
- H2O + trans-Hex-2-enoyl-[acp] ⇌ (R)-3-Hydroxyhexanoyl-[acp] in the intracellular. (3R)-3-Hydroxybutanoyl-[acyl-carrier-protein] hydro-lyase (EC 2.3.1.85, 2.3.1.86, 4.2.1.58, 4.2.1.59), encoded by HPP12_1371.
- H(+) + acetoacetyl-[acyl-carrier protein] + NADPH ⇌ NADP(+) + (3R)-3-Hydroxybutanoyl-[acyl-carrier protein] in the intracellular. (3R)-3-Hydroxybutanoyl-[acyl-carrier protein]:NADP+ oxidoreductase (EC 1.1.1.100, 2.3.1.85, 2.3.1.86), encoded by HPP12_0567.
- H2O + But-2-enoyl-[acyl-carrier protein] ⇌ (3R)-3-Hydroxybutanoyl-[acyl-carrier protein] in the intracellular. (3R)-3-Hydroxybutanoyl-[acyl-carrier-protein] hydro-lyase (EC 4.2.1.58, 4.2.1.59), encoded by HPP12_1371.
- H(+) + trans-Tetradec-2-enoyl-[acp] + NADPH ⇌ NADP(+) + myristoyl-[acyl-carrier protein] in the intracellular. Tetradecanoyl-[acyl-carrier protein]:malonyl-CoA C-acyltransferase(decarboxylating, oxoacyl- and enoyl-reducing and thioester-hydrolysing) (EC 1.3.1.10, 2.3.1.85), encoded by HPP12_0196.
- CO(2) + 3-oxopalmitoyl-[acyl-carrier protein] + holo-[acyl-carrier protein] ⇌ carboxyacetyl-[acyl-carrier protein] + myristoyl-[acyl-carrier protein] in the intracellular. Tetradecanoyl-[acyl-carrier protein]:malonyl-[acyl-carrier-protein] C-acyltransferase (decarboxylating) (EC 2.3.1.179, 2.3.1.180, 2.3.1.41, 2.3.1.85, 2.3.1.86), encoded by HPP12_0565.
- acetyl-[acyl-carrier protein] + carboxyacetyl-[acyl-carrier protein] ⇌ acetoacetyl-[acyl-carrier protein] + CO(2) + holo-[acyl-carrier protein] in the intracellular. Acyl-[acyl-carrier-protein]:malonyl-[acyl-carrier-protein] C-acyltransferase (decarboxylating) (EC 2.3.1.179, 2.3.1.180, 2.3.1.41, 2.3.1.85, 2.3.1.86), encoded by HPP12_0203 or HPP12_0565.
- CoA + acetyl-[acyl-carrier protein] ⇌ acetyl-CoA(4-) + holo-[acyl-carrier protein] in the intracellular. acetyl-CoA:[acyl-carrier-protein] S-acetyltransferase (EC 2.3.1.179, 2.3.1.180, 2.3.1.38, 2.3.1.41, 2.3.1.85, 2.3.1.86), encoded by HPP12_0203.
- CO(2) + 3-Oxotetradecanoyl-[acp] + holo-[acyl-carrier protein] ⇌ carboxyacetyl-[acyl-carrier protein] + a dodecanoyl-[acp] in the intracellular. dodecanoyl-[acyl-carrier-protein]:malonyl-[acyl-carrier-protein] C-acyltransferase (decarboxylating) (EC 2.3.1.179, 2.3.1.180, 2.3.1.41, 2.3.1.85, 2.3.1.86), encoded by HPP12_0565.
- H(+) + NADH(2-) + trans-Dodec-2-enoyl-[acp] ⇌ a dodecanoyl-[acp] + NAD(+) in the intracellular. Dodecanoyl-[acyl-carrier protein]:malonyl-CoA C-acyltransferase(decarboxylating, oxoacyl- and enoyl-reducing) (EC 1.3.1.9, 2.3.1.86), encoded by HPP12_0196.
- H(+) + trans-Dodec-2-enoyl-[acp] + NADPH ⇌ NADP(+) + a dodecanoyl-[acp] in the intracellular. Dodecanoyl-[acyl-carrier protein]: malonyl-CoA C-acyltransferase(decarboxylating, oxoacyl- and enoyl-reducing and thioester-hydrolysing) (EC 1.3.1.10, 2.3.1.85), encoded by HPP12_0196.
- H2O + a dodecanoyl-[acp] ⇌ H(+) + laurate + holo-[acyl-carrier protein] in the intracellular. Dodecanoyl-[acyl-carrier-protein] hydrolase (EC 3.1.2.14, 3.1.2.21), no gene assigned.
- CO(2) + 3-Oxododecanoyl-[acp] + holo-[acyl-carrier protein] ⇌ decanoyl-[acyl-carrier protein] + carboxyacetyl-[acyl-carrier protein] in the intracellular. Decanoyl-[acyl-carrier protein]:malonyl-[acyl-carrier-protein] C-acyltransferase (decarboxylating) (EC 2.3.1.179, 2.3.1.180, 2.3.1.41, 2.3.1.85, 2.3.1.86), encoded by HPP12_0565.
- H(+) + NADH(2-) + trans-Dec-2-enoyl-[acp] ⇌ decanoyl-[acyl-carrier protein] + NAD(+) in the intracellular. Decanoyl-[acyl-carrier protein]:malonyl-CoA C-acyltransferase(decarboxylating, oxoacyl- and enoyl-reducing) (EC 1.3.1.9, 2.3.1.86), encoded by HPP12_0196.
- H(+) + trans-Dec-2-enoyl-[acp] + NADPH ⇌ decanoyl-[acyl-carrier protein] + NADP(+) in the intracellular. Decanoyl-[acyl-carrier protein]:malonyl-CoA C-acyltransferase(decarboxylating, oxoacyl- and enoyl-reducing and thioester-hydrolysing) (EC 1.3.1.10, 2.3.1.85), encoded by HPP12_0196.
- H(+) + trans-Oct-2-enoyl-[acp] + NADPH ⇌ NADP(+) + octanoyl-[acyl-carrier protein] in the intracellular. Octanoyl-[acyl-carrier protein]:malonyl-CoA C-acyltransferase(decarboxylating, oxoacyl- and enoyl-reducing and thioester-hydrolysing) (EC 1.3.1.10, 2.3.1.85), encoded by HPP12_0196.
- H(+) + trans-Hex-2-enoyl-[acp] + NADPH ⇌ Hexanoyl-[acp] + NADP(+) in the intracellular. Hexanoyl-[acyl-carrier protein]:oxoacyl- and enoyl-reducing and thioester-hydrolysing) (EC 1.3.1.10, 2.3.1.85), encoded by HPP12_0196.
- CO(2) + 3-Oxooctanoyl-[acp] + holo-[acyl-carrier protein] ⇌ carboxyacetyl-[acyl-carrier protein] + Hexanoyl-[acp] in the intracellular. hexanoyl-[acyl-carrier protein]:malonyl-[acyl-carrier-protein] C-acyltransferase (decarboxylating) (EC 2.3.1.179, 2.3.1.180, 2.3.1.41, 2.3.1.85, 2.3.1.86), encoded by HPP12_0565.
- H(+) + NADH(2-) + trans-Hex-2-enoyl-[acp] ⇌ Hexanoyl-[acp] + NAD(+) in the intracellular. Hexanoyl-[acyl-carrier protein]:malonyl-CoA C-acyltransferase(decarboxylating, oxoacyl- and enoyl-reducing) (EC 1.3.1.9, 2.3.1.86), encoded by HPP12_0196.
- H(+) + NADH(2-) + trans-Tetradec-2-enoyl-[acp] ⇌ myristoyl-[acyl-carrier protein] + NAD(+) in the intracellular. Tetradecanoyl-[acyl-carrier protein]:malonyl-CoA C-acyltransferase(decarboxylating, oxoacyl- and enoyl-reducing) (EC 1.3.1.9, 2.3.1.86), encoded by HPP12_0196.
- H(+) + NADH(2-) + trans-Oct-2-enoyl-[acp] ⇌ NAD(+) + octanoyl-[acyl-carrier protein] in the intracellular. Octanoyl-[acyl-carrier protein]:malonyl-CoA C-acyltransferase(decarboxylating, oxoacyl- and enoyl-reducing) (EC 1.3.1.9, 2.3.1.86), encoded by HPP12_0196.
- H(+) + NADH(2-) + But-2-enoyl-[acyl-carrier protein] ⇌ Butyryl-[acp] + NAD(+) in the intracellular. Butyryl-[acyl-carrier protein]:malonyl-CoA C-acyltransferase(decarboxylating, oxoacyl- and enoyl-reducing) (EC 1.3.1.9, 2.3.1.86), encoded by HPP12_0196.
- CO(2) + 3-Oxohexanoyl-[acp] + holo-[acyl-carrier protein] ⇌ carboxyacetyl-[acyl-carrier protein] + Butyryl-[acp] in the intracellular. butyryl-[acyl-carrier protein]:malonyl-[acyl-carrier-protein] C-acyltransferase (decarboxylating) (EC 2.3.1.179, 2.3.1.180, 2.3.1.41, 2.3.1.85, 2.3.1.86), encoded by HPP12_0565.
- H(+) + But-2-enoyl-[acyl-carrier protein] + NADPH ⇌ Butyryl-[acp] + NADP(+) in the intracellular. Butyryl-[acyl-carrier protein]:malonyl-CoA C-acyltransferase(decarboxylating, oxoacyl- and enoyl-reducing and thioester-hydrolysing) (EC 1.3.1.10), encoded by HPP12_0196.
- CO(2) + 3-Oxodecanoyl-[acp] + holo-[acyl-carrier protein] ⇌ carboxyacetyl-[acyl-carrier protein] + octanoyl-[acyl-carrier protein] in the intracellular. Octanoyl-[acyl-carrier protein]:malonyl-[acyl-carrier-protein] C-acyltransferase (decarboxylating) (EC 2.3.1.179, 2.3.1.180, 2.3.1.41, 2.3.1.85, 2.3.1.86), encoded by HPP12_0565.
- CoA + carboxyacetyl-[acyl-carrier protein] ⇌ malonyl-CoA(5-) + holo-[acyl-carrier protein] in the intracellular. Malonyl-CoA:[acyl-carrier-protein] S-malonyltransferase (EC 2.3.1.0, 2.3.1.39, 2.3.1.85, 2.3.1.86), encoded by HPP12_0093.
- H(+) + malonyl-CoA(5-) + ADP + phosphate ⇌ acetyl-CoA(4-) + ATP + bicarbonate in the intracellular. Acetyl-CoA:carbon-dioxide ligase (ADP-forming) (EC 6.4.1.2), encoded by HPP12_0564 or HPP12_0946 or HPP12_1050 or HPP12_1051.

Genes: HPP12_0196, HPP12_1371, HPP12_0565, HPP12_0567, HPP12_0203, HPP12_0093, HPP12_0564, HPP12_0946, HPP12_1050, HPP12_1051